KBase model GCF_001046955.1: Lipopolysaccharide biosynthesis
Organism: Marinovum algicola DG 898
18 reactions and 9 genes.
The model file names no subsystems; reactions are grouped by the subsystem or pathway that their identifiers have in BiGG, VMH, KEGG or MetaCyc, so a group may be only a fragment of its pathway.

1. phosphoenolpyruvate:D-arabinose-5-phosphate C-(1-carboxyvinyl)transferase (phosphate-hydrolysing, 2-carboxy-2-oxoethyl-forming), EC 2.5.1.55, 4.1.2.16
   H2O + Phosphoenolpyruvate + D-Arabinose5-phosphate => Phosphate + 3-Deoxy-D-manno-octulosonate8-phosphate  (cytosol)
   Genes: MALG_RS14045
   KEGG R03254

2. 3-Deoxy-D-manno-octulosonate-8-phosphate 8-phosphohydrolase, EC 3.1.3.45
   H2O + 3-Deoxy-D-manno-octulosonate8-phosphate => Phosphate + KDO  (cytosol)
   KEGG R03350

3. CTP:3-deoxy-D-manno-octulosonate cytidylyltransferase, EC 2.7.7.38
   CTP + KDO => PPi + H+ + CMP-KDO  (cytosol)
   Genes: MALG_RS14050
   KEGG R03351

4. CMP-3-deoxy-D-manno-oct-2-ulosonate:(KDO)-lipid IVA 3-deoxy-D-manno-oct-2-ulosonate transferase, EC 2.4.99.13
   CMP-KDO + KDO-lipid IV(A) <=> CMP + H+ + kdo2-lipid iva  (cytosol)
   Genes: MALG_RS03205 and MALG_RS15280
   KEGG R06285

5. Endotoxin Synthesis (lauroyl transferase), EC 2.3.1.-, 2.3.1.241
   kdo2-lipid iva + Dodecanoyl-ACP => Lauroyl-KDO2-lipid IV(A) + ACP  (cytosol)
   KEGG R05146

6. Endotoxin Synthesis (myristoyl transferase), EC 2.3.1.-
   Lauroyl-KDO2-lipid IV(A) + Myristoyl-ACP => kdo2-lipid a + ACP  (cytosol)
   KEGG R05075

7. CMP-3-deoxy-D-manno-oct-2-ulosonate:lipid IVA 3-deoxy-D-manno-oct-2-ulosonate transferase, EC 2.4.99.12
   CMP-KDO + Lipid IV(A) <=> CMP + H+ + KDO-lipid IV(A)  (cytosol)
   Genes: MALG_RS03205 and MALG_RS15280
   KEGG R04658

8. (R)-3-Hydroxytetradecanoly-[acyl-carrier-protein]:UDP-N-acetyl-glucosamine 3-O-(3-hydroxytetradecanoyl)transferase, EC 2.3.1.129
   UDP-N-acetylglucosamine + H+ + HMA => UDP-3-O-(beta-hydroxymyristoyl)-N-acetylglucosamine + ACP  (cytosol)
   Genes: MALG_RS08600
   KEGG R04567

9. UDP-3-O-[(3R)-3-hydroxymyristoyl]-N-acetylglucosamine amidohydrolase, EC 3.5.1.108
   H2O + UDP-3-O-(beta-hydroxymyristoyl)-N-acetylglucosamine <=> Acetate + UDP-3-O-(beta-hydroxymyristoyl)-D-glucosamine  (cytosol)
   Genes: MALG_RS05275
   KEGG R04587

10. (3R)-3-hydroxymyristoyl-[acyl-carrier protein]:UDP-3-O-[(3R)-3-hydroxymyristoyl]-alpha-D-glucosamine N-acetyltransferase, EC 2.3.1.191
   UDP-3-O-(beta-hydroxymyristoyl)-D-glucosamine + HMA => UDP-2,3-bis(3-hydroxytetradecanoyl)glucosamine + ACP  (cytosol)
   Genes: MALG_RS07360
   KEGG R04550

11. UDP-2,3-bis(3-hydroxytetradecanoyl)glucosamine:2,3-bis-(3-hydroxytetradecanoyl)-alpha-D-glucosaminyl-1-phosphate 2,3-bis(3-hydroxytetradecanoyl)-glucosaminyltransferase, EC 2.4.1.182
   UDP-2,3-bis(3-hydroxytetradecanoyl)glucosamine + Lipid X <=> UDP + Lipid A disaccharide  (cytosol)
   Genes: MALG_RS08610
   KEGG R04606

12. ATP:2,3,2',3'-tetrakis(3-hydroxytetradecanoyl)-D-glucosaminyl-beta-D-1,6-glucosaminyl-alpha-phosphate 4-O'-phosphotransferase, EC 2.7.1.130
   ATP + Lipid A disaccharide <=> ADP + H+ + Lipid IV(A)  (cytosol)
   Genes: MALG_RS15275
   KEGG R04657

13. UDP-2,3-bis[(3R)-3-hydroxymyristoyl]-alpha-D-glucosamine 2,3-bis[(3R)-3-hydroxymyristoyl]-beta-D-glucosaminyl 1-phosphate phosphohydrolase, EC 3.6.1.54
   H2O + UDP-2,3-bis(3-hydroxytetradecanoyl)glucosamine => 2 H+ + UMP + Lipid X  (cytosol)
   KEGG R04549

14. D-glycero-beta-D-manno-heptose-7-phosphate aldose-ketose-isomerase, EC 5.3.1.28
   Sedoheptulose7-phosphate => D-Glycero-D-manno-heptose7-phosphate  (cytosol)
   KEGG R09768

15. ATP:D-glycero-beta-D-manno-heptose 7-phosphate 1-phosphotransferase, EC 2.7.1.167
   ATP + D-Glycero-D-manno-heptose7-phosphate => ADP + H+ + D-Glycero-D-manno-heptose1-7-bisphosphate  (cytosol)
   KEGG R05646

16. D-glycero-beta-D-manno-heptose 1,7-bisphosphate 7-phosphohydrolase, EC 3.1.3.82
   H2O + D-Glycero-D-manno-heptose1-7-bisphosphate => Phosphate + D-Glycero-D-manno-heptose1-phosphate  (cytosol)
   KEGG R05647

17. ATP:D-glycero-beta-D-manno-heptose 1-phosphate adenylyltransferase, EC 2.7.7.70
   ATP + D-Glycero-D-manno-heptose1-phosphate => PPi + ADP-D-glycero-D-manno-heptose  (cytosol)
   KEGG R05644

18. ADP-D-glycero-D-manno-heptose 6-epimerase, EC 5.1.3.20
   ADP-D-glycero-D-manno-heptose => ADP-L-glycero-D-manno-heptose  (cytosol)
   KEGG R05176